Phosphatidylethanolamine Biosynthesis PE(LTE4/16:0) (SMP0127631, PW129250)

Organism: Homo sapiens
Category: Metabolite Pathway / Metabolic

Description:
Phosphatidylethanolamines (PE) are a class of phospholipids that incorporate a phosphoric acid headgroup into a diacylglycerol backbone. They are the second most abundant phospholipid in eukaryotic cell membranes, and contrary to phosphatidylcholine, it is concentrated with phosphatidylserine in the cell membrane's inner leaflet. In Homo sapiens, there exist two phosphatidylethanolamine biosynthesis pathways. In the visualization, all enzymes that are dark green in colour are membrane-localized. The first pathway synthesizes phosphatidylethanolamine from ethanolamine via the Kennedy pathway. First, the cytosol-localized enzyme choline/ethanolamine kinase catalyzes the conversion of choline into phosphocholine. Second, choline-phosphate cytidylyltransferase, localized to the endoplasmic reticulum membrane, catalyzes the conversion of phosphocholine to CDP-choline. Last, choline/ethanolaminephosphotransferase catalyzes phosphatidylcholine biosynthesis from CDP-choline. It requires either magnesium or manganese ions as cofactors. Phosphatidylethanolamine is also synthesized from phosphatidylserine at the mitochondrial inner membrane by phosphatidylserine decarboxylase. Phosphatidylserine, itself, is synthesized using a base-exchange reaction with phosphatidylcholine. This reaction is catalyzed by phosphatidylserine synthase which is located in the endoplasmic reticulum membrane.

Proteins:
Choline/ethanolamine kinase (CHKB, Q9Y259); Ethanolamine-phosphate cytidylyltransferase (PCYT2, Q99447); PhosphatidylSerine SYnthase; Choline/EthanolaminePhosphoTransferase

Genes in the diagram:
CHKA, PTDSS1, PISD, CEPT1

Metabolites:
Adenosine diphosphate; Adenosine triphosphate; Carbon dioxide; CDP-ethanolamine; Choline; Cytidine monophosphate; Cytidine triphosphate; Ethanolamine; Hydrogen Ion; L-Serine; O-Phosphoethanolamine; Phosphatidylcholine; Pyrophosphate

Reactions among these elements:
1. Ethanolamine + Adenosine triphosphate => O-Phosphoethanolamine + Adenosine diphosphate + Hydrogen Ion; catalyst: Choline/ethanolamine kinase (CHKA)
2. Cytidine triphosphate + O-Phosphoethanolamine => Pyrophosphate + CDP-ethanolamine; catalyst: Ethanolamine-phosphate cytidylyltransferase (PCYT2)

References:
PMID 22791820, PMID 10893425, PMID 19915674, PMID 1618328, PMID 16554811, PMID 15489334, PMID 9083101, PMID 14702039